Sulfur Metabolism (SMP0439201)

Organism: Achromobacter xylosoxidans A8
Category: Metabolite Pathway / Metabolic
Propagated by homology from SMP0000939

Description:
The sulfur metabolism pathway starts in three possible ways. The first is the uptake of sulfate through an active transport reaction via a sulfate transport system containing an ATP-binding protein which hydrolyses ATP. Sulfate is converted by the sulfate adenylyltransferase enzymatic complex to adenosine phosphosulfate through the addition of adenine from a molecule of ATP, along with one phosphate group. Adenosine phosphosulfate is further converted to phoaphoadenosine phosphosulfate through an ATP hydrolysis and dehydrogenation reaction by the adenylyl-sulfate kinase. Phoaphoadenosine phosphosulfate is finally dehydrogenated and converted to sulfite by phosphoadenosine phosphosulfate reductase. This reaction requires magnesium, and adenosine 3',5'-diphosphate is the bi-product. A thioredoxin is also oxidized. Sulfite can also be produced from the dehydrogenation of cyanide along with the conversion of thiosulfate to thiocyanate by the thiosulfate sulfurtransferase enzymatic complex. Sulfite next undergoes a series of reactions that lead to the production of pyruvic acid, which is a precursor for pathways such as gluconeogenesis. The first reaction in this series is the conversion of sulfite to hydrogen sulfide through hygrogenation and the deoxygenation of sulfite to form a water molecule. The reaction is catalyzed by the sulfite reductase [NADPH] flavoprotein alpha and beta components. Siroheme, 4Fe-4S, flavin mononucleotide, and FAD function as cofactors or prosthetic groups. Hydrogen sulfide next undergoes dehydrogenation in a reversible reaction to form L-Cysteine and acetic acid, via the cysteine synthase complex and the coenzyme pyridoxal 5'-phosphate. L-Cysteine is dehydrogenated and converted to 2-aminoacrylic acid (a bronsted acid) and hydrogen sulfide(which may be reused) by a larger enzymatic complex composed of cysteine synthase A/B, protein malY, cystathionine-β-lyase, and tryptophanase, along with the coenzyme pyridoxal 5'-phosphate. 2-aminoacrylic acid isomerizes to 2-iminopropanoate, which along with a water molecule and a hydrogen ion is lastly converted to pyruvic acid and ammonium in a spontaneous fashion. The second possible initial starting point for sulfur metabolism is the import of taurine(an alternate sulfur source) into the cytoplasm via the taurine ABC transporter complex. Taurine, oxoglutaric acid, and oxygen are converted to sulfite by the alpha-ketoglutarate-dependent taurine dioxygenase. Carbon dioxide, succinic acid, and aminoacetaldehyde are bi-products of this reaction. Sulfite next enters pyruvic acid synthesis as already described. The third variant of sulfur metabolism starts with the import of an alkyl sulfate into the cytoplasm via an aliphatic sulfonate ABC transporter complex which hydrolyses ATP. The alkyl sulfate is dehydrogenated and along with oxygen is converted to sulfite and an aldehyde by the FMNH2-dependent alkanesulfonate monooxygenase enzyme. Water and flavin mononucleotide(which is used in a subsequent reaction as a prosthetic group) are also produced. Sulfite is next converted to pyruvic acid by the process already described.